Tryptophan metabolism in Lactobacillus sp. HMSC08B12
Subsystem of Lactobacillus sp. HMSC08B12 (Tjmoutinho/Lactobacillus), a genome-scale metabolic model of Lactobacillus sp. HMSC08B12. It holds 5 reactions and 2 genes.
The model file names no subsystems; reactions are grouped by the subsystem or pathway that their identifiers have in BiGG, VMH, KEGG or MetaCyc, so a group may be only a fragment of its pathway.

reaction | equation | compartment | EC | gene rule | PMID
rxn03360_c: 5-Hydroxykynurenamine decarboxy-lyase | CO2 + 5-Hydroxykynurenamine ⇌ H+ + 5-Hydroxykynurenine | cytosol | 4.1.1.28 | 1581136_._3_._peg_._1046 | -
rxn00484_c: L-Tryptophan decarboxy-lyase | L-Tryptophan + H+ → CO2 + Tryptamine | cytosol | 4.1.1.105, 4.1.1.28 | 1581136_._3_._peg_._1046 | -
rxn03366_c: rxn03366 | H2O + NADP + 5-(2'-Formylethyl)-4,6-dihydroxypicolinate ⇌ NADPH + 2 H+ + 5-(2'-Carboxyethyl)-4,6-dihydroxypicolinate | cytosol | 1.2.1.- | 1581136_._3_._peg_._1430 | -
rxn03365_c: rxn03365 | H2O + NAD + 5-(2'-Formylethyl)-4,6-dihydroxypicolinate ⇌ NADH + 2 H+ + 5-(2'-Carboxyethyl)-4,6-dihydroxypicolinate | cytosol | 1.2.1.- | 1581136_._3_._peg_._1430 | -
rxn01948_c: 5-Hydroxy-L-tryptophan decarboxy-lyase | H+ + 5-Hydroxy-L-tryptophan ⇌ CO2 + Serotonin | cytosol | 4.1.1.28 | 1581136_._3_._peg_._1046 | -